AGORA2 Streptococcus mutans TCI 400: Nucleotide sugar metabolism
Organism: Streptococcus mutans TCI 400
4 reactions and 8 genes.

1. CDP-3,6-dideoxy-D-glucose 2-epimerase
   CDP-3,6-dideoxy-D-glucose <-> CDP-3,6-dideoxy-D-mannose  (cytosol)
   Genes: K3Y_RS0106320 or wecB [WP_002263104.1]

2. Glucose-1-Phosphate Thymidylyltransferase, EC 2.7.7.24
   dTTP + D-Glucose 1-phosphate + proton -> dTDP-glucose(2-) + Diphosphate  (cytosol)
   Genes: K3Y_RS0106415 or rfbA [WP_002263084.1]

3. DTDPglucose 4, 6-Dehydratase, EC 4.2.1.46
   dTDP-glucose(2-) -> dTDP-4-dehydro-6-deoxy-alpha-D-glucose(2-) + Water  (cytosol)
   Genes: K3Y_RS0106400 or rfbB [WP_002267186.1]

4. ATP:D-ribose-5-phosphate 1-phosphotransferase
   ATP + alpha-D-Ribose 5-phosphate <-> ADP + proton + D-Ribose 1,5-bisphosphate  (cytosol)
   Genes: K3Y_RS0104830 or WP_002266760.1